Fatty acid synthesis in Enterococcus faecalis V587
Subsystem of AGORA2 Enterococcus faecalis V587, a genome-scale metabolic model of Enterococcus faecalis V587, version 2.01. It holds 109 reactions and 6 genes.

reaction | equation | compartment | EC | gene rule | PMID
3OAS2M3: 2-methylpropionyl-ACPmalonyl-[acyl-carrier-protein] C-acyltransferase (decarboxylating) | 2-methylpropionyl-ACP,isobutyryl-ACP + proton + Malonyl-[acyl-carrier protein] → 4-methyl-3-oxo-pentanoyl-ACP + acyl carrier protein + Carbon dioxide | cytosol | 2.3.1.41 | (UCK_RS04285 or UCK_RS17475) and UCK_RS17500 | -
3OAR4M5: 4-methyl-3-oxo-pentanoyl-ACPNADP+ oxidoreductase | 4-methyl-3-oxo-pentanoyl-ACP + proton + Nicotinamide adenine dinucleotide phosphate - reduced ⇌ 4-methyl-3-hydroxy-pentanoyl-ACP + Nicotinamide adenine dinucleotide phosphate | cytosol | 1.1.1.100 | UCK_RS17480 | -
3OAS3M4: 3-methylbutanoyl-ACPmalonyl-[acyl-carrier-protein] C-acyltransferase (decarboxylating) | 3-methylbutanoyl-ACP,isovaleryl-ACP + proton + Malonyl-[acyl-carrier protein] → 5-methyl-3-oxo-hexanoyl-ACP + acyl carrier protein + Carbon dioxide | cytosol | 2.3.1.41 | UCK_RS17500 and (UCK_RS17475 or UCK_RS04285) | -
3OAR5M6: 5-methyl-3-oxo-hexanoyl-ACPNADP+ oxidoreductase | 5-methyl-3-oxo-hexanoyl-ACP + proton + Nicotinamide adenine dinucleotide phosphate - reduced ⇌ 5-methyl-3-hydroxy-hexanoyl-ACP + Nicotinamide adenine dinucleotide phosphate | cytosol | 1.1.1.100 | UCK_RS17480 | -
3HAD5M6: 5-methyl-3-hydroxy-hexanoyl-ACP hydro-lyase | 5-methyl-3-hydroxy-hexanoyl-ACP → 5-methyl-trans-hex-2-enoyl-ACP + Water | cytosol | 4.2.1.59 | - | -
EAR5M6x: 5-methyl-trans-hex-2-enoyl-ACPNAD+ oxidoreductase (A-specific) | 5-methyl-trans-hex-2-enoyl-ACP + proton + Nicotinamide adenine dinucleotide - reduced → 5-methyl-hexanoyl-ACP + Nicotinamide adenine dinucleotide | cytosol | 1.3.1.9 | UCK_RS04280 | -
3OAS5M6: 5-methyl-hexanoyl-ACPmalonyl-[acyl-carrier-protein] C-acyltransferase (decarboxylating) | 5-methyl-hexanoyl-ACP + proton + Malonyl-[acyl-carrier protein] → 7-methyl-3-oxo-octanoyl-ACP + acyl carrier protein + Carbon dioxide | cytosol | 2.3.1.41 | UCK_RS17500 and (UCK_RS04285 or UCK_RS17475) | -
3OAR7M8: 7-methyl-3-oxo-octanoyl-ACPNADP+ oxidoreductase | 7-methyl-3-oxo-octanoyl-ACP + proton + Nicotinamide adenine dinucleotide phosphate - reduced ⇌ 7-methyl-3-hydroxy-octanoyl-ACP + Nicotinamide adenine dinucleotide phosphate | cytosol | 1.1.1.100 | UCK_RS17480 | -
3HAD7M8: 7-methyl-3-hydroxy-octanoyl-ACP hydro-lyase | 7-methyl-3-hydroxy-octanoyl-ACP → 7-methyl-trans-oct-2-enoyl-ACP + Water | cytosol | 4.2.1.59 | - | -
EAR7M8x: 7-methyl-trans-oct-2-enoyl-ACPNAD+ oxidoreductase (A-specific) | 7-methyl-trans-oct-2-enoyl-ACP + proton + Nicotinamide adenine dinucleotide - reduced → 7-methyl-octanoyl-ACP + Nicotinamide adenine dinucleotide | cytosol | 1.3.1.9 | UCK_RS04280 | -
3OAS7M8: 7-methyl-octanoyl-ACPmalonyl-[acyl-carrier-protein] C-acyltransferase (decarboxylating) | 7-methyl-octanoyl-ACP + proton + Malonyl-[acyl-carrier protein] → 9-methyl-3-oxo-decanoyl-ACP + acyl carrier protein + Carbon dioxide | cytosol | 2.3.1.41 | UCK_RS17500 and (UCK_RS17475 or UCK_RS04285) | -
3OAR9M10: 9-methyl-3-oxo-decanoyl-ACPNADP+ oxidoreductase | 9-methyl-3-oxo-decanoyl-ACP + proton + Nicotinamide adenine dinucleotide phosphate - reduced ⇌ 9-methyl-3-hydroxy-decanoyl-ACP + Nicotinamide adenine dinucleotide phosphate | cytosol | 1.1.1.100 | UCK_RS17480 | -
3HAD9M10: 9-methyl-3-hydroxy-decanoyl-ACP hydro-lyase | 9-methyl-3-hydroxy-decanoyl-ACP → 9-methyl-trans-dec-2-enoyl-ACP + Water | cytosol | 4.2.1.59 | - | -
EAR9M10x: 9-methyl-trans-dec-2-enoyl-ACPNAD+ oxidoreductase (A-specific) | 9-methyl-trans-dec-2-enoyl-ACP + proton + Nicotinamide adenine dinucleotide - reduced → 9-methyl-decanoyl-ACP + Nicotinamide adenine dinucleotide | cytosol | 1.3.1.9 | UCK_RS04280 | -
3OAS9M10: 9-methyl-decanoyl-ACPmalonyl-[acyl-carrier-protein] C-acyltransferase (decarboxylating) | 9-methyl-decanoyl-ACP + proton + Malonyl-[acyl-carrier protein] → 11-methyl-3-oxo-dodecanoyl-ACP + acyl carrier protein + Carbon dioxide | cytosol | 2.3.1.41 | (UCK_RS04285 or UCK_RS17475) and UCK_RS17500 | -
3OAR11M12: 11-methyl-3-oxo-dodecanoyl-ACPNADP+ oxidoreductase | 11-methyl-3-oxo-dodecanoyl-ACP + proton + Nicotinamide adenine dinucleotide phosphate - reduced ⇌ 11-methyl-3-hydroxy-dodecanoyl-ACP + Nicotinamide adenine dinucleotide phosphate | cytosol | 1.1.1.100 | UCK_RS17480 | -
3HAD11M12: 11-methyl-3-hydroxy-dodecanoyl-ACP hydro-lyase | 11-methyl-3-hydroxy-dodecanoyl-ACP → 11-methyl-trans-dodec-2-enoyl-ACP + Water | cytosol | 4.2.1.59 | - | -
EAR11M12x: 11-methyl-trans-dodec-2-enoyl-ACPNAD+ oxidoreductase (A-specific) | 11-methyl-trans-dodec-2-enoyl-ACP + proton + Nicotinamide adenine dinucleotide - reduced → 11-methyl-dodecanoyl-ACP + Nicotinamide adenine dinucleotide | cytosol | 1.3.1.9 | UCK_RS04280 | -
3OAS11M12: 11-methyl-dodecanoyl-ACPmalonyl-[acyl-carrier-protein] C-acyltransferase (decarboxylating) | 11-methyl-dodecanoyl-ACP + proton + Malonyl-[acyl-carrier protein] → 13-methyl-3-oxo-tetra-decanoyl-ACP + acyl carrier protein + Carbon dioxide | cytosol | 2.3.1.41 | (UCK_RS17475 or UCK_RS04285) and UCK_RS17500 | -
3OAR13M14: 13-methyl-3-oxo-tetra-decanoyl-ACPNADP+ oxidoreductase | 13-methyl-3-oxo-tetra-decanoyl-ACP + proton + Nicotinamide adenine dinucleotide phosphate - reduced ⇌ 13-methyl-3-hydroxy-tetra-decanoyl-ACP + Nicotinamide adenine dinucleotide phosphate | cytosol | 1.1.1.100 | UCK_RS17480 | -
3HAD13M14: 13-methyl-3-hydroxy-tetra-decanoyl-ACP hydro-lyase | 13-methyl-3-hydroxy-tetra-decanoyl-ACP → 13-methyl-trans-tetra-dec-2-enoyl-ACP + Water | cytosol | 4.2.1.59 | - | -
EAR13M14x: 13-methyl-trans-tetra-dec-2-enoyl-ACPNAD+ oxidoreductase (A-specific) | 13-methyl-trans-tetra-dec-2-enoyl-ACP + proton + Nicotinamide adenine dinucleotide - reduced → 13-methyl-tetra-decanoyl-ACP + Nicotinamide adenine dinucleotide | cytosol | 1.3.1.9 | UCK_RS04280 | -
3OAS13M14: 13-methyl-tetra-decanoyl-ACPmalonyl-[acyl-carrier-protein] C-acyltransferase (decarboxylating) | 13-methyl-tetra-decanoyl-ACP + proton + Malonyl-[acyl-carrier protein] → 15-methyl-3-oxo-hexa-decanoyl-ACP + acyl carrier protein + Carbon dioxide | cytosol | 2.3.1.41 | UCK_RS17500 and (UCK_RS17475 or UCK_RS04285) | -
3OAR15M16: 15-methyl-3-oxo-hexa-decanoyl-ACPNADP+ oxidoreductase | 15-methyl-3-oxo-hexa-decanoyl-ACP + proton + Nicotinamide adenine dinucleotide phosphate - reduced ⇌ 15-methyl-3-hydroxy-hexa-decanoyl-ACP + Nicotinamide adenine dinucleotide phosphate | cytosol | 1.1.1.100 | UCK_RS17480 | -
3HAD15M16: 15-methyl-3-hydroxy-hexa-decanoyl-ACP hydro-lyase | 15-methyl-3-hydroxy-hexa-decanoyl-ACP → 15-methyl-trans-hexa-dec-2-enoyl-ACP + Water | cytosol | 4.2.1.59 | - | -
EAR15M16x: 15-methyl-trans-hexa-dec-2-enoyl-ACPNAD+ oxidoreductase (A-specific) | 15-methyl-trans-hexa-dec-2-enoyl-ACP + proton + Nicotinamide adenine dinucleotide - reduced → 15-methyl-hexa-decanoyl-ACP + Nicotinamide adenine dinucleotide | cytosol | 1.3.1.9 | UCK_RS04280 | -
3OAS4M3O6: 4-methyl-3-oxo-hexanoyl-ACPmalonyl-[acyl-carrier-protein] C-acyltransferase (decarboxylating) | 2-methylbutanoyl-ACP,2-methylbutyryl-ACP + proton + Malonyl-[acyl-carrier protein] → 4-methyl-3-oxo-hexanoyl-ACP + acyl carrier protein + Carbon dioxide | cytosol | 2.3.1.41 | UCK_RS17500 and (UCK_RS04285 or UCK_RS17475) | -
3OAR4M6: 4-methyl-3-oxo-hexanoyl-ACPNADP+ oxidoreductase | 4-methyl-3-oxo-hexanoyl-ACP + proton + Nicotinamide adenine dinucleotide phosphate - reduced ⇌ 4-methyl-3-hydroxy-hexanoyl-ACP + Nicotinamide adenine dinucleotide phosphate | cytosol | 1.1.1.100 | UCK_RS17480 | -
3HAD4M6: 4-methyl-3-hydroxy-hexanoyl-ACP hydro-lyase | 4-methyl-3-hydroxy-hexanoyl-ACP → 4-methyl-trans-hex-2-enoyl-ACP + Water | cytosol | 4.2.1.59 | - | -
EAR4M6x: 4-methyl-trans-hex-2-enoyl-ACPNAD+ oxidoreductase (A-specific) | 4-methyl-trans-hex-2-enoyl-ACP + proton + Nicotinamide adenine dinucleotide - reduced → 4-methyl-hexanoyl-ACP + Nicotinamide adenine dinucleotide | cytosol | 1.3.1.9 | UCK_RS04280 | -
3OAS4M6: 4-methyl-hexanoyl-ACPmalonyl-[acyl-carrier-protein] C-acyltransferase (decarboxylating) | 4-methyl-hexanoyl-ACP + proton + Malonyl-[acyl-carrier protein] → 6-methyl-3-oxo-octanoyl-ACP + acyl carrier protein + Carbon dioxide | cytosol | 2.3.1.41 | UCK_RS17500 and (UCK_RS17475 or UCK_RS04285) | -
3OAR6M8: 6-methyl-3-oxo-octanoyl-ACPNADP+ oxidoreductase | 6-methyl-3-oxo-octanoyl-ACP + proton + Nicotinamide adenine dinucleotide phosphate - reduced ⇌ 6-methyl-3-hydroxy-octanoyl-ACP + Nicotinamide adenine dinucleotide phosphate | cytosol | 1.1.1.100 | UCK_RS17480 | -
3HAD6M8: 6-methyl-3-hydroxy-octanoyl-ACP hydro-lyase | 6-methyl-3-hydroxy-octanoyl-ACP → 6-methyl-trans-oct-2-enoyl-ACP + Water | cytosol | 4.2.1.59 | - | -
EAR6M8x: 6-methyl-trans-oct-2-enoyl-ACPNAD+ oxidoreductase (A-specific) | 6-methyl-trans-oct-2-enoyl-ACP + proton + Nicotinamide adenine dinucleotide - reduced → 6-methyl-octanoyl-ACP + Nicotinamide adenine dinucleotide | cytosol | 1.3.1.9 | UCK_RS04280 | -
3OAS6M8: 6-methyl-octanoyl-ACPmalonyl-[acyl-carrier-protein] C-acyltransferase (decarboxylating) | 6-methyl-octanoyl-ACP + proton + Malonyl-[acyl-carrier protein] → 8-methyl-3-oxo-decanoyl-ACP + acyl carrier protein + Carbon dioxide | cytosol | 2.3.1.41 | UCK_RS17500 and (UCK_RS17475 or UCK_RS04285) | -
3OAR8M10: 8-methyl-3-oxo-decanoyl-ACPNADP+ oxidoreductase | 8-methyl-3-oxo-decanoyl-ACP + proton + Nicotinamide adenine dinucleotide phosphate - reduced ⇌ 8-methyl-3-hydroxy-decanoyl-ACP + Nicotinamide adenine dinucleotide phosphate | cytosol | 1.1.1.100 | UCK_RS17480 | -
3HAD8M10: 8-methyl-3-hydroxy-decanoyl-ACP hydro-lyase | 8-methyl-3-hydroxy-decanoyl-ACP → 8-methyl-trans-dec-2-enoyl-ACP + Water | cytosol | 4.2.1.59 | - | -
EAR8M10x: 8-methyl-trans-dec-2-enoyl-ACPNAD+ oxidoreductase (A-specific) | 8-methyl-trans-dec-2-enoyl-ACP + proton + Nicotinamide adenine dinucleotide - reduced → 8-methyl-decanoyl-ACP + Nicotinamide adenine dinucleotide | cytosol | 1.3.1.9 | UCK_RS04280 | -
3OAS8M10: 8-methyl-decanoyl-ACPmalonyl-[acyl-carrier-protein] C-acyltransferase (decarboxylating) | 8-methyl-decanoyl-ACP + proton + Malonyl-[acyl-carrier protein] → 10-methyl-3-oxo-dodecanoyl-ACP + acyl carrier protein + Carbon dioxide | cytosol | 2.3.1.41 | (UCK_RS04285 or UCK_RS17475) and UCK_RS17500 | -
3OAR10M12: 10-methyl-3-oxo-dodecanoyl-ACPNADP+ oxidoreductase | 10-methyl-3-oxo-dodecanoyl-ACP + proton + Nicotinamide adenine dinucleotide phosphate - reduced ⇌ 10-methyl-3-hydroxy-dodecanoyl-ACP + Nicotinamide adenine dinucleotide phosphate | cytosol | 1.1.1.100 | UCK_RS17480 | -
3HAD10M12: 10-methyl-3-hydroxy-dodecanoyl-ACP hydro-lyase | 10-methyl-3-hydroxy-dodecanoyl-ACP → 10-methyl-trans-dodec-2-enoyl-ACP + Water | cytosol | 4.2.1.59 | - | -
EAR10M12x: 10-methyl-trans-dodec-2-enoyl-ACPNAD+ oxidoreductase (A-specific) | 10-methyl-trans-dodec-2-enoyl-ACP + proton + Nicotinamide adenine dinucleotide - reduced → 10-methyl-dodecanoyl-ACP + Nicotinamide adenine dinucleotide | cytosol | 1.3.1.9 | UCK_RS04280 | -
3OAS10M12: 10-methyl-dodecanoyl-ACPmalonyl-[acyl-carrier-protein] C-acyltransferase (decarboxylating) | 10-methyl-dodecanoyl-ACP + proton + Malonyl-[acyl-carrier protein] → 12-methyl-3-oxo-tetra-decanoyl-ACP + acyl carrier protein + Carbon dioxide | cytosol | 2.3.1.41 | (UCK_RS17475 or UCK_RS04285) and UCK_RS17500 | -
3OAR12M14: 12-methyl-3-oxo-tetra-decanoyl-ACPNADP+ oxidoreductase | 12-methyl-3-oxo-tetra-decanoyl-ACP + proton + Nicotinamide adenine dinucleotide phosphate - reduced ⇌ 12-methyl-3-hydroxy-tetra-decanoyl-ACP + Nicotinamide adenine dinucleotide phosphate | cytosol | 1.1.1.100 | UCK_RS17480 | -
3HAD12M14: 12-methyl-3-hydroxy-tetra-decanoyl-ACP hydro-lyase | 12-methyl-3-hydroxy-tetra-decanoyl-ACP → 12-methyl-trans-tetra-dec-2-enoyl-ACP + Water | cytosol | 4.2.1.59 | - | -
EAR12M14x: 12-methyl-trans-tetra-dec-2-enoyl-ACPNAD+ oxidoreductase (A-specific) | 12-methyl-trans-tetra-dec-2-enoyl-ACP + proton + Nicotinamide adenine dinucleotide - reduced → 12-methyl-tetra-decanoyl-ACP + Nicotinamide adenine dinucleotide | cytosol | 1.3.1.9 | UCK_RS04280 | -
3OAS12M14: 12-methyl-tetra-decanoyl-ACPmalonyl-[acyl-carrier-protein] C-acyltransferase (decarboxylating) | 12-methyl-tetra-decanoyl-ACP + proton + Malonyl-[acyl-carrier protein] → 14-methyl-3-oxo-hexa-decanoyl-ACP + acyl carrier protein + Carbon dioxide | cytosol | 2.3.1.41 | UCK_RS17500 and (UCK_RS17475 or UCK_RS04285) | -
3OAR14M16: 14-methyl-3-oxo-hexa-decanoyl-ACPNADP+ oxidoreductase | 14-methyl-3-oxo-hexa-decanoyl-ACP + proton + Nicotinamide adenine dinucleotide phosphate - reduced ⇌ 14-methyl-3-hydroxy-hexa-decanoyl-ACP + Nicotinamide adenine dinucleotide phosphate | cytosol | 1.1.1.100 | UCK_RS17480 | -
3HAD14M16: 14-methyl-3-hydroxy-hexa-decanoyl-ACP hydro-lyase | 14-methyl-3-hydroxy-hexa-decanoyl-ACP → 14-methyl-trans-hexa-dec-2-enoyl-ACP + Water | cytosol | 4.2.1.59 | - | -
EAR14M16x: 14-methyl-trans-hexa-dec-2-enoyl-ACPNAD+ oxidoreductase (A-specific) | 14-methyl-trans-hexa-dec-2-enoyl-ACP + proton + Nicotinamide adenine dinucleotide - reduced → 14-methyl-hexa-decanoyl-ACP + Nicotinamide adenine dinucleotide | cytosol | 1.3.1.9 | UCK_RS04280 | -
EAR10M11x: 10-methyl-trans-undec-2-enoyl-ACPNAD+ oxidoreductase (A-specific) | 10-methyl-trans-undec-2-enoyl-ACP + proton + Nicotinamide adenine dinucleotide - reduced → 10-methyl-undecanoyl-ACP + Nicotinamide adenine dinucleotide | cytosol | 1.3.1.9 | UCK_RS04280 | -
3OAS10M11: 10-methyl-undecanoyl-ACPmalonyl-[acyl-carrier-protein] C-acyltransferase (decarboxylating) | 10-methyl-undecanoyl-ACP + proton + Malonyl-[acyl-carrier protein] → 12-methyl-3-oxo-tridecanoyl-ACP + acyl carrier protein + Carbon dioxide | cytosol | 2.3.1.41 | UCK_RS17500 and (UCK_RS17475 or UCK_RS04285) | -
3OAR12M13: 12-methyl-3-oxo-tridecanoyl-ACPNADP+ oxidoreductase | 12-methyl-3-oxo-tridecanoyl-ACP + proton + Nicotinamide adenine dinucleotide phosphate - reduced ⇌ 12-methyl-3-hydroxy-tridecanoyl-ACP + Nicotinamide adenine dinucleotide phosphate | cytosol | 1.1.1.100 | UCK_RS17480 | -
EAR12M13x: 12-methyl-trans-tridec-2-enoyl-ACPNAD+ oxidoreductase (A-specific) | 12-methyl-trans-tridec-2-enoyl-ACP + proton + Nicotinamide adenine dinucleotide - reduced → 12-methyl-tridecanoyl-ACP + Nicotinamide adenine dinucleotide | cytosol | 1.3.1.9 | UCK_RS04280 | -
3OAS12M13: 12-methyl-tridecanoyl-ACPmalonyl-[acyl-carrier-protein] C-acyltransferase (decarboxylating) | 12-methyl-tridecanoyl-ACP + proton + Malonyl-[acyl-carrier protein] → 14-methyl-3-oxo-pentadecanoyl-ACP + acyl carrier protein + Carbon dioxide | cytosol | 2.3.1.41 | UCK_RS17500 and (UCK_RS17475 or UCK_RS04285) | -
3OAR14M15: 14-methyl-3-oxo-pentadecanoyl-ACPNADP+ oxidoreductase | 14-methyl-3-oxo-pentadecanoyl-ACP + proton + Nicotinamide adenine dinucleotide phosphate - reduced ⇌ 14-methyl-3-hydroxy-pentadecanoyl-ACP + Nicotinamide adenine dinucleotide phosphate | cytosol | 1.1.1.100 | UCK_RS17480 | -
EAR14M15x: 14-methyl-trans-pentadec-2-enoyl-ACPNAD+ oxidoreductase (A-specific) | 14-methyl-trans-pentadec-2-enoyl-ACP + proton + Nicotinamide adenine dinucleotide - reduced → 14-methyl-pentadecanoyl-ACP + Nicotinamide adenine dinucleotide | cytosol | 1.3.1.9 | UCK_RS04280 | -
EAR4M5x: 4-methyl-trans-pent-2-enoyl-ACPNAD+ oxidoreductase (A-specific) | 4-methyl-trans-pent-2-enoyl-ACP + proton + Nicotinamide adenine dinucleotide - reduced → 4-methyl-pentanoyl-ACP + Nicotinamide adenine dinucleotide | cytosol | 1.3.1.9 | UCK_RS04280 | -
3OAS4M5: 4-methyl-pentanoyl-ACPmalonyl-[acyl-carrier-protein] C-acyltransferase (decarboxylating) | 4-methyl-pentanoyl-ACP + proton + Malonyl-[acyl-carrier protein] → 6-methyl-3-oxo-heptanoyl-ACP + acyl carrier protein + Carbon dioxide | cytosol | 2.3.1.41 | (UCK_RS17475 or UCK_RS04285) and UCK_RS17500 | -
3OAR6M7: 6-methyl-3-oxo-heptanoyl-ACPNADP+ oxidoreductase | 6-methyl-3-oxo-heptanoyl-ACP + proton + Nicotinamide adenine dinucleotide phosphate - reduced ⇌ 6-methyl-3-hydroxy-heptanoyl-ACP + Nicotinamide adenine dinucleotide phosphate | cytosol | 1.1.1.100 | UCK_RS17480 | -
EAR6M7x: 6-methyl-trans-hept-2-enoyl-ACPNAD+ oxidoreductase (A-specific) | 6-methyl-trans-hept-2-enoyl-ACP + proton + Nicotinamide adenine dinucleotide - reduced → 6-methyl-heptanoyl-ACP + Nicotinamide adenine dinucleotide | cytosol | 1.3.1.9 | UCK_RS04280 | -
3OAS6M7: 6-methyl-heptanoyl-ACPmalonyl-[acyl-carrier-protein] C-acyltransferase (decarboxylating) | 6-methyl-heptanoyl-ACP + proton + Malonyl-[acyl-carrier protein] → 8-methyl-3-oxo-nonanoyl-ACP + acyl carrier protein + Carbon dioxide | cytosol | 2.3.1.41 | UCK_RS17500 and (UCK_RS17475 or UCK_RS04285) | -
3OAR8M9: 8-methyl-3-oxo-nonanoyl-ACPNADP+ oxidoreductase | 8-methyl-3-oxo-nonanoyl-ACP + proton + Nicotinamide adenine dinucleotide phosphate - reduced ⇌ 8-methyl-3-hydroxy-nonanoyl-ACP + Nicotinamide adenine dinucleotide phosphate | cytosol | 1.1.1.100 | UCK_RS17480 | -
EAR8M9x: 8-methyl-trans-non-2-enoyl-ACPNAD+ oxidoreductase (A-specific) | 8-methyl-trans-non-2-enoyl-ACP + proton + Nicotinamide adenine dinucleotide - reduced → 8-methyl-nonanoyl-ACP + Nicotinamide adenine dinucleotide | cytosol | 1.3.1.9 | UCK_RS04280 | -
3OAS8M9: 8-methyl-nonanoyl-ACPmalonyl-[acyl-carrier-protein] C-acyltransferase (decarboxylating) | 8-methyl-nonanoyl-ACP + proton + Malonyl-[acyl-carrier protein] → 10-methyl-3-oxo-undecanoyl-ACP + acyl carrier protein + Carbon dioxide | cytosol | 2.3.1.41 | UCK_RS17500 and (UCK_RS04285 or UCK_RS17475) | -
3OAR10M11: 10-methyl-3-oxo-undecanoyl-ACPNADP+ oxidoreductase | 10-methyl-3-oxo-undecanoyl-ACP + proton + Nicotinamide adenine dinucleotide phosphate - reduced ⇌ 10-methyl-3-hydroxy-undecanoyl-ACP + Nicotinamide adenine dinucleotide phosphate | cytosol | 1.1.1.100 | UCK_RS17480 | -
FACOAL140i: Fatty-Acid- Coenzyme A Ligase (Tetradecanoate) | ATP + Coenzyme A + tetradecanoate (n-C14:0) → AMP + Diphosphate + Tetradecanoyl-CoA (n-C14:0CoA) | cytosol | 6.2.1.3 | UCK_RS05100 | -
FACOAL160i: C160 Fatty Acid Activation | ATP + Coenzyme A + Hexadecanoate (n-C16:0) → AMP + Palmitoyl-CoA (n-C16:0CoA) + Diphosphate | cytosol | 6.2.1.3 | UCK_RS05100 | -
FACOAL161: Fatty-Acid- Coenzyme A Ligase (Hexadecenoate) | ATP + Coenzyme A + Hexadecenoate (n-C16:1) ⇌ AMP + Hexadecenoyl-CoA (n-C16:1CoA) + Diphosphate | cytosol | - | UCK_RS05100 | -
FACOAL180i: C180 Fatty Acid Activation | ATP + Coenzyme A + octadecanoate (n-C18:0) → AMP + Diphosphate + Stearoyl-CoA (n-C18:0CoA) | cytosol | 6.2.1.3 | UCK_RS05100 | -
FACOAL181i: C181 Fatty Acid Activation | ATP + Coenzyme A + octadecenoate (n-C18:1) → AMP + Octadecenoyl-CoA (n-C18:1CoA) + Diphosphate | cytosol | 6.2.1.3 | UCK_RS05100 | -
FACOALAI15: fatty-acid--CoA ligase (ANTEISO15) | ATP + Coenzyme A + Fatty acid (Anteiso-C15:0) ⇌ fa4coa,Anteiso-C15:0 CoA Anteisopentadecanoyl-CoA + AMP + Diphosphate | cytosol | 6.2.1.3 | UCK_RS05100 | -
FACOALAI17: fatty-acid--CoA ligase (ANTEISO17) | ATP + Coenzyme A + Fatty acid (Anteiso-C17:0) ⇌ fa12coa,Anteiso-C17:0 CoA Anteisoheptadecanoyl-CoA + AMP + Diphosphate | cytosol | 6.2.1.3 | UCK_RS05100 | -
FACOALI14: fatty-acid--CoA ligase (ISO14) | ATP + Coenzyme A + Fatty acid (Iso-C14:0) ⇌ AMP + fa1coa,Iso-C14:0 CoA Isotetradecanoyl-CoA + Diphosphate | cytosol | 6.2.1.3 | UCK_RS05100 | -
FACOALI15: fatty-acid--CoA ligase (ISO15) | ATP + Coenzyme A + Fatty acid (Iso-C15:0) ⇌ AMP + fa3coa,Iso-C15:0 CoA Isopentadecanoyl-CoA + Diphosphate | cytosol | 6.2.1.3 | UCK_RS05100 | -
FACOALI16: fatty-acid--CoA ligase (ISO16) | ATP + Coenzyme A + Fatty acid (iso-C16:0) ⇌ AMP + fa6coa,Iso-C16:0 CoA Isohexadecanoyl-CoA + Diphosphate | cytosol | 6.2.1.3 | UCK_RS05100 | -
FACOALI17: fatty-acid--CoA ligase (ISO17) | ATP + Coenzyme A + Fatty acid (Iso-C17:0) ⇌ AMP + fa11coa, Iso-C17:0 CoA Isoheptadecanoyl-CoA + Diphosphate | cytosol | 6.2.1.3 | UCK_RS05100 | -
KAS14: beta-ketoacyl-ACP synthase | Acetyl-ACP + proton + Malonyl-[acyl-carrier protein] → acyl carrier protein + Acetoacetyl-ACP + Carbon dioxide | cytosol | 2.3.1.41 | (UCK_RS04285 or UCK_RS17475) and UCK_RS17500 | -
3OAR40: 3-oxoacyl-[acyl-carrier-protein] reductase (n-C4:0) | Acetoacetyl-ACP + proton + Nicotinamide adenine dinucleotide phosphate - reduced ⇌ (3R)-3-Hydroxyacyl-[acyl-carrier protein] + Nicotinamide adenine dinucleotide phosphate | cytosol | 1.1.1.100 | UCK_RS17480 | -
3HAD40: 3-hydroxyacyl-[acyl-carrier-protein] dehydratase (n-C4:0) | (3R)-3-Hydroxyacyl-[acyl-carrier protein] → But-2-enoyl-[acyl-carrier protein] + Water | cytosol | 4.2.1.59 | - | -
EAR40x: enoyl-[acyl-carrier-protein] reductase (NADH) (n-C4:0) | But-2-enoyl-[acyl-carrier protein] + proton + Nicotinamide adenine dinucleotide - reduced → Butyryl-ACP (n-C4:0ACP) + Nicotinamide adenine dinucleotide | cytosol | 1.3.1.9 | UCK_RS04280 | -
3OAS60: 3-oxoacyl-[acyl-carrier-protein] synthase (n-C6:0) | Butyryl-ACP (n-C4:0ACP) + proton + Malonyl-[acyl-carrier protein] → 3-Oxohexanoyl-[acyl-carrier protein] + acyl carrier protein + Carbon dioxide | cytosol | 2.3.1.41 | UCK_RS17500 and (UCK_RS04285 or UCK_RS17475) | -
3OAR60: 3-oxoacyl-[acyl-carrier-protein] reductase (n-C6:0) | 3-Oxohexanoyl-[acyl-carrier protein] + proton + Nicotinamide adenine dinucleotide phosphate - reduced ⇌ (R)-3-Hydroxyhexanoyl-[acyl-carrier protein] + Nicotinamide adenine dinucleotide phosphate | cytosol | 1.1.1.100 | UCK_RS17480 | -
3HAD60: 3-hydroxyacyl-[acyl-carrier-protein] dehydratase (n-C6:0) | (R)-3-Hydroxyhexanoyl-[acyl-carrier protein] → Water + trans-Hex-2-enoyl-[acyl-carrier protein] | cytosol | 4.2.1.59 | - | -
EAR60x: enoyl-[acyl-carrier-protein] reductase (NADH) (n-C6:0) | proton + Nicotinamide adenine dinucleotide - reduced + trans-Hex-2-enoyl-[acyl-carrier protein] → Hexanoyl-ACP (n-C6:0ACP) + Nicotinamide adenine dinucleotide | cytosol | 1.3.1.9 | UCK_RS04280 | -
3OAS80: 3-oxoacyl-[acyl-carrier-protein] synthase (n-C8:0) | proton + Hexanoyl-ACP (n-C6:0ACP) + Malonyl-[acyl-carrier protein] → 3-Oxooctanoyl-[acyl-carrier protein] + acyl carrier protein + Carbon dioxide | cytosol | 2.3.1.41 | UCK_RS17500 and (UCK_RS17475 or UCK_RS04285) | -
3OAR80: 3-oxoacyl-[acyl-carrier-protein] reductase (n-C8:0) | 3-Oxooctanoyl-[acyl-carrier protein] + proton + Nicotinamide adenine dinucleotide phosphate - reduced ⇌ (R)-3-Hydroxyoctanoyl-[acyl-carrier protein] + Nicotinamide adenine dinucleotide phosphate | cytosol | 1.1.1.100 | UCK_RS17480 | -
3HAD80: 3-hydroxyacyl-[acyl-carrier-protein] dehydratase (n-C8:0) | (R)-3-Hydroxyoctanoyl-[acyl-carrier protein] → Water + trans-Oct-2-enoyl-[acyl-carrier protein] | cytosol | 4.2.1.59 | - | -
EAR80x: enoyl-[acyl-carrier-protein] reductase (NADH) (n-C8:0) | proton + Nicotinamide adenine dinucleotide - reduced + trans-Oct-2-enoyl-[acyl-carrier protein] → Nicotinamide adenine dinucleotide + Octanoyl-ACP (n-C8:0ACP) | cytosol | 1.3.1.9 | UCK_RS04280 | -
3OAS100: 3-oxoacyl-[acyl-carrier-protein] synthase (n-C10:0) | proton + Malonyl-[acyl-carrier protein] + Octanoyl-ACP (n-C8:0ACP) → 3-Oxodecanoyl-[acyl-carrier protein] + acyl carrier protein + Carbon dioxide | cytosol | 2.3.1.41 | UCK_RS17500 and (UCK_RS04285 or UCK_RS17475) | -
3OAR100: 3-oxoacyl-[acyl-carrier-protein] reductase (n-C10:0) | 3-Oxodecanoyl-[acyl-carrier protein] + proton + Nicotinamide adenine dinucleotide phosphate - reduced ⇌ (R)-3-Hydroxydecanoyl-[acyl-carrier protein] + Nicotinamide adenine dinucleotide phosphate | cytosol | 1.1.1.100 | UCK_RS17480 | -
3HAD100: 3-hydroxyacyl-[acyl-carrier-protein] dehydratase (n-C10:0) | (R)-3-Hydroxydecanoyl-[acyl-carrier protein] → Water + trans-Dec-2-enoyl-[acyl-carrier protein] | cytosol | 4.2.1.59 | - | -
EAR100x: enoyl-[acyl-carrier-protein] reductase (NADH) (n-C10:0) | proton + Nicotinamide adenine dinucleotide - reduced + trans-Dec-2-enoyl-[acyl-carrier protein] → Decanoyl-ACP (n-C10:0ACP) + Nicotinamide adenine dinucleotide | cytosol | 1.3.1.9 | UCK_RS04280 | -
3OAS120: 3-oxoacyl-[acyl-carrier-protein] synthase (n-C12:0) | Decanoyl-ACP (n-C10:0ACP) + proton + Malonyl-[acyl-carrier protein] → 3-Oxododecanoyl-[acyl-carrier protein] + acyl carrier protein + Carbon dioxide | cytosol | 2.3.1.41 | (UCK_RS04285 or UCK_RS17475) and UCK_RS17500 | -
3OAR120: 3-oxoacyl-[acyl-carrier-protein] reductase (n-C12:0) | 3-Oxododecanoyl-[acyl-carrier protein] + proton + Nicotinamide adenine dinucleotide phosphate - reduced ⇌ (R)-3-Hydroxydodecanoyl-[acyl-carrier protein] + Nicotinamide adenine dinucleotide phosphate | cytosol | 1.1.1.100 | UCK_RS17480 | -
3HAD120: 3-hydroxyacyl-[acyl-carrier-protein] dehydratase (n-C12:0) | (R)-3-Hydroxydodecanoyl-[acyl-carrier protein] → Water + trans-Dodec-2-enoyl-[acyl-carrier protein] | cytosol | 4.2.1.59 | - | -
EAR120x: enoyl-[acyl-carrier-protein] reductase (NADH) (n-C12:0) | proton + Nicotinamide adenine dinucleotide - reduced + trans-Dodec-2-enoyl-[acyl-carrier protein] → Dodecanoyl-ACP (n-C12:0ACP) + Nicotinamide adenine dinucleotide | cytosol | 1.3.1.9 | UCK_RS04280 | -
3OAS140: 3-oxoacyl-[acyl-carrier-protein] synthase (n-C14:0) | Dodecanoyl-ACP (n-C12:0ACP) + proton + Malonyl-[acyl-carrier protein] → 3-Oxotetradecanoyl-[acyl-carrier protein] + acyl carrier protein + Carbon dioxide | cytosol | 2.3.1.41 | UCK_RS17500 and (UCK_RS17475 or UCK_RS04285) | -
3OAR140: 3-oxoacyl-[acyl-carrier-protein] reductase (n-C14:0) | 3-Oxotetradecanoyl-[acyl-carrier protein] + proton + Nicotinamide adenine dinucleotide phosphate - reduced ⇌ (R)-3-Hydroxytetradecanoyl-[acyl-carrier protein] + Nicotinamide adenine dinucleotide phosphate | cytosol | 1.1.1.100 | UCK_RS17480 | -
3HAD140: 3-hydroxyacyl-[acyl-carrier-protein] dehydratase (n-C14:0) | (R)-3-Hydroxytetradecanoyl-[acyl-carrier protein] → Water + trans-Tetradec-2-enoyl-[acyl-carrier protein] | cytosol | 4.2.1.59 | - | -
EAR140x: enoyl-[acyl-carrier-protein] reductase (NADH) (n-C14:0) | proton + Nicotinamide adenine dinucleotide - reduced + trans-Tetradec-2-enoyl-[acyl-carrier protein] → Myristoyl-ACP (n-C14:0ACP) + Nicotinamide adenine dinucleotide | cytosol | 1.3.1.9 | UCK_RS04280 | -
3OAS160: 3-oxoacyl-[acyl-carrier-protein] synthase (n-C16:0) | proton + Malonyl-[acyl-carrier protein] + Myristoyl-ACP (n-C14:0ACP) → 3-Oxohexadecanoyl-[acyl-carrier protein] + acyl carrier protein + Carbon dioxide | cytosol | 2.3.1.41 | UCK_RS17500 and (UCK_RS17475 or UCK_RS04285) | -
3OAR160: 3-oxoacyl-[acyl-carrier-protein] reductase (n-C16:0) | 3-Oxohexadecanoyl-[acyl-carrier protein] + proton + Nicotinamide adenine dinucleotide phosphate - reduced ⇌ R-3-hydroxypalmitoyl-[acyl-carrier protein] + Nicotinamide adenine dinucleotide phosphate | cytosol | 1.1.1.100 | UCK_RS17480 | -
3HAD160: 3-hydroxyacyl-[acyl-carrier-protein] dehydratase (n-C16:0) | R-3-hydroxypalmitoyl-[acyl-carrier protein] → Water + trans-Hexadec-2-enoyl-[acyl-carrier protein] | cytosol | 4.2.1.59 | - | -
EAR160x: enoyl-[acyl-carrier-protein] reductase (NADH) (n-C16:0) | proton + Nicotinamide adenine dinucleotide - reduced + trans-Hexadec-2-enoyl-[acyl-carrier protein] → Nicotinamide adenine dinucleotide + Palmitoyl-ACP (n-C16:0ACP) | cytosol | 1.3.1.9 | UCK_RS04280 | -
3OAS180: 3-oxoacyl-[acyl-carrier-protein] synthase (n-C18:0) | proton + Malonyl-[acyl-carrier protein] + Palmitoyl-ACP (n-C16:0ACP) → 3-Oxooctadecanoyl-[acyl-carrier protein] + acyl carrier protein + Carbon dioxide | cytosol | 2.3.1.41 | (UCK_RS04285 or UCK_RS17475) and UCK_RS17500 | -
3OAR180: 3-oxoacyl-[acyl-carrier-protein] reductase (n-C18:0) | 3-Oxooctadecanoyl-[acyl-carrier protein] + proton + Nicotinamide adenine dinucleotide phosphate - reduced ⇌ (R)-3-Hydroxyoctadecanoyl-[acyl-carrier protein] + Nicotinamide adenine dinucleotide phosphate | cytosol | 1.1.1.100 | UCK_RS17480 | -
3HAD180: 3-hydroxyacyl-[acyl-carrier-protein] dehydratase (n-C18:0) | (R)-3-Hydroxyoctadecanoyl-[acyl-carrier protein] → Water + trans-octadec-2-enoyl-[acyl-carrier protein] | cytosol | 4.2.1.59 | - | -
EAR180x: enoyl-[acyl-carrier-protein] reductase (NADH) (n-C18:0) | proton + Nicotinamide adenine dinucleotide - reduced + trans-octadec-2-enoyl-[acyl-carrier protein] → Nicotinamide adenine dinucleotide + Octadecanoyl-ACP (n-C18:0ACP) | cytosol | 1.3.1.9 | UCK_RS04280 | -

Genes: UCK_RS17480, UCK_RS17500, UCK_RS04285, UCK_RS17475, UCK_RS04280, UCK_RS05100